# Cardiolipin Biosynthesis CL(i-12:0/i-24:0/i-15:0/a-13:0) (SMP0054777, PW055685)

Organism: Homo sapiens
Category: Disease

## Summary
Cardiolipin (CL) is an important component of the inner mitochondrial membrane where it constitutes about 20% of the total lipid composition. It is essential for the optimal function of numerous enzymes that are involved in mitochondrial energy metabolism. (Wikipedia) Cardiolipin biosynthesis occurs mainly in the mitochondria, but there also exists an alternative synthesis route for CDP-diacylglycerol that takes place in the endoplasmic reticulum. This second route may supplement this pathway. All membrane-localized enzymes are coloured dark green in the image. First, dihydroxyacetone phosphate (or glycerone phosphate) from glycolysis is used by the cytosolic enzyme glycerol-3-phosphate dehydrogenase [NAD(+)] to synthesize sn-glycerol 3-phosphate. Second, the mitochondrial outer membrane enzyme glycerol-3-phosphate acyltransferase esterifies an acyl-group to the sn-1 position of sn-glycerol 3-phosphate to form 1-acyl-sn-glycerol 3-phosphate (lysophosphatidic acid or LPA). Third, the enzyme 1-acyl-sn-glycerol-3-phosphate acyltransferase converts LPA into phosphatidic acid (PA or 1,2-diacyl-sn-glycerol 3-phosphate) by esterifying an acyl-group to the sn-2 position of the glycerol backbone. PA is then transferred to the inner mitochondrial membrane to continue cardiolipin synthesis. Fourth, magnesium-dependent phosphatidate cytidylyltransferase catalyzes the conversion of PA into CDP-diacylglycerol. Fifth, CDP-diacylglycerol--glycerol-3-phosphate 3-phosphatidyltransferase synthesizes phosphatidylglycerophosphate (PGP). Sixth, phosphatidylglycerophosphatase and protein-tyrosine phosphatase dephosphorylates PGP to form phosphatidylglycerol (PG). Last, cardiolipin synthase catalyzes the synthesis of cardiolipin by transferring a phosphatidyl group from a second CDP-diacylglycerol to PG. It requires a divalent metal cation cofactor. Newly synthesized cardiolipins undergo remodeling, a process carried out by the enzyme tafazzin. A mutated tafazzin gene disrupts this post-synthetic remodeling and causes Barth syndrome (BTHS), an X-linked human disease (PMID: 16973164). BTHS patients seem to lack acyl specificity and consequently, many potential cardiolipin species can exist (PMID: 16226238).

## Reactions
1. NADH + Dihydroxyacetone phosphate + Hydrogen Ion => NAD + Glycerol 3-phosphate; catalyst: Glycerol-3-phosphate dehydrogenase [NAD(+)], cytoplasmic (GPD1)
2. Isododecanoyl-CoA + Glycerol 3-phosphate => Coenzyme A + LPA(i-12:0/0:0); catalyst: Glycerol-3-phosphate acyltransferase 1, mitochondrial (GPAM)
3. LPA(i-12:0/0:0) + Isotetracosanoyl-CoA => Coenzyme A + PA(i-12:0/i-24:0); catalyst: 1-acyl-sn-glycerol-3-phosphate acyltransferase epsilon (AGPAT5)
4. PA(i-12:0/i-24:0) + Cytidine triphosphate => CDP-DG(i-12:0/i-24:0) + Pyrophosphate; catalyst: Phosphatidate cytidylyltransferase 2 (CDS2); EC 2.7.7.41
5. CDP-DG(i-12:0/i-24:0) + Glycerol 3-phosphate => Cytidine monophosphate + PGP(i-12:0/i-24:0); catalyst: CDP-diacylglycerol--glycerol-3-phosphate 3-phosphatidyltransferase, mitochondrial (PGS1); EC 2.7.8.5
6. Water + PGP(i-12:0/i-24:0) => PG(i-12:0/i-24:0) + Phosphate; catalyst: Phosphatidylglycerophosphatase and protein-tyrosine phosphatase 1 (PTPMT1)
7. PG(i-12:0/i-24:0) + CDP-DG(i-15:0/a-13:0) => CL(i-12:0/i-24:0/i-15:0/a-13:0) + Cytidine monophosphate; catalyst: Cardiolipin synthase (CRLS1)

## Linked pathways
Glycolysis via Dihydroxyacetone phosphate

## Proteins
Phosphatidate cytidylyltransferase 2 (CDS2, O95674); Cardiolipin synthase (CRLS1, Q9UJA2); CDP-diacylglycerol--glycerol-3-phosphate 3-phosphatidyltransferase, mitochondrial (PGS1, Q32NB8); Glycerol-3-phosphate acyltransferase 1, mitochondrial (GPAM, Q9HCL2); Glycerol-3-phosphate dehydrogenase [NAD(+)], cytoplasmic (GPD1, P21695); Phosphatidylglycerophosphatase and protein-tyrosine phosphatase 1 (PTPMT1, Q8WUK0); 1-acyl-sn-glycerol-3-phosphate acyltransferase epsilon (AGPAT5, Q9NUQ2)

## Metabolites
CDP-DG(i-12:0/i-24:0); CDP-DG(i-15:0/a-13:0); CL(i-12:0/i-24:0/i-15:0/a-13:0); Coenzyme A; Cytidine monophosphate; Cytidine triphosphate; Dihydroxyacetone phosphate; Glycerol 3-phosphate; Hydrogen Ion; Isododecanoyl-CoA; Isotetracosanoyl-CoA; LPA(i-12:0/0:0); NAD; NADH; PA(i-12:0/i-24:0); PG(i-12:0/i-24:0); PGP(i-12:0/i-24:0); Phosphate; Pyrophosphate; Water

## References
PMID 16678169, PMID 21173190, PMID 22409430, PMID 18238778, PMID 16460752, PMID 24549054, PMID 7772607, PMID 14702039, PMID 17974005